One subsystem of Lactobacillus aviarius strain UMNLAv3 (Tjmoutinho/Lactobacillus), a genome-scale metabolic model of Ligilactobacillus aviarius: 3 reactions and 2 genes.
The model file names no subsystems; reactions are grouped by the subsystem or pathway that their identifiers have in BiGG, VMH, KEGG or MetaCyc, so a group may be only a fragment of its pathway.

1. glutamate racemase, EC 5.1.1.3
   L-Glutamate <=> D-Glutamate  (cytosol)
   Genes: 1606__SBML_DOT6SBML_DOT__peg_._1205

2. UDP-N-acetylmuramoyl-L-alanine:D-glutamate ligase(ADP-forming), EC 6.3.2.9
   ATP + D-Glutamate + UDP-N-acetylmuramoyl-L-alanine => ADP + Phosphate + H+ + UDP-N-acetylmuramoyl-L-alanyl-D-glutamate  (cytosol)
   Genes: 1606__SBML_DOT6SBML_DOT__peg_._1142

3. UDP-N-acetylmuramate:L-alanine ligase (ADP-forming), EC 6.3.2.8
   ATP + L-Alanine + UDP-MurNAc => ADP + Phosphate + H+ + UDP-N-acetylmuramoyl-L-alanine  (cytosol)

Genes: 1606__SBML_DOT6SBML_DOT__peg_._1142, 1606__SBML_DOT6SBML_DOT__peg_._1205

Subsystem: D-Glutamine and D-glutamate metabolism